sucrose degradation VII (sucrose 3-dehydrogenase) in an organism or community that the file does not name
Subsystem of BT (cumbof/muODE), a genome-scale metabolic model of an organism or community that the file does not name. It holds 3 reactions and 1 gene.

1. ATP:D-fructose 6-phosphotransferase (rxn00547_c0), EC 2.7.1.1, 2.7.1.2
   ATP + D-Fructose -> H+ + ADP + D-fructose-6-phosphate  (cytosol)
   Genes: CP092641_1_348
   KEGG R00760; MetaNetX MNXR106668

2. ATP:D-fructose 6-phosphotransferase (rxn15081_c0), EC 2.7.1.1, 2.7.1.2
   ATP + D-Fructose -> H+ + ADP + 6-O-phosphonato-beta-D-fructofuranose  (cytosol)
   Genes: CP092641_1_348

3. ATP:D-fructose 6-phosphotransferase (rxn15435_c0), EC 2.7.1.1, 2.7.1.2
   ATP + FRUCTOSE -> H+ + ADP + 6-O-phosphonato-beta-D-fructofuranose  (cytosol)
   Genes: CP092641_1_348